Path2Models BMID000000140457: Citrate cycle (TCA cycle)
Organism: Clavibacter michiganensis subsp. sepedonicus (strain ATCC 33113 / JCM 9667)
25 reactions and 24 genes.
The model assigns no subsystems; reactions are grouped by the KEGG pathway of their KEGG reaction, so a group may be only a fragment of its pathway. Arrows are two-way because the pipeline did not curate directions.

1. oxalosuccinate carboxy-lyase (2-oxoglutarate-forming) (MNXR5404_i), EC 1.1.1.41, 1.1.1.42, 4.1.1.-
   H(+) + oxalatosuccinate(3-) <-> CO(2) + 2-oxoglutarate  (intracellular)
   Genes: CMS_RS02995
   KEGG R00268

2. R00621 (MNXR59171_i), EC 1.2.4.2
   2 H(+) + 2-oxoglutarate + Thiamine diphosphate <-> CO(2) + 3-Carboxy-1-hydroxypropyl-ThPP  (intracellular)
   Genes: CMS_RS10250 or CMS_RS03040 or CMS_RS07200 or sucB or lpdA
   KEGG R00621

3. R03316 (MNXR59473_i), EC 1.2.4.2
   [Dihydrolipoyllysine-residue succinyltransferase] S-succinyldihydrolipoyllysine + Thiamine diphosphate <-> 3-Carboxy-1-hydroxypropyl-ThPP + Enzyme N6-(lipoyl)lysine  (intracellular)
   Genes: CMS_RS10250 or CMS_RS03040 or CMS_RS07200 or sucB or lpdA
   KEGG R03316

4. R03270 (MNXR59470_i), EC 1.2.4.1
   H(+) + [Dihydrolipoyllysine-residue acetyltransferase] S-acetyldihydrolipoyllysine + Thiamine diphosphate <-> 2-Hydroxyethyl-ThPP + Enzyme N6-(lipoyl)lysine  (intracellular)
   Genes: aceE or CMS_RS15150 or CMS_RS15155 or CMS_RS03040 or CMS_RS07200 or lpdA or CMS_RS15145
   KEGG R03270

5. pyruvate:thiamin diphosphate acetaldehydetransferase (decarboxylating) (MNXR59103_i), EC 1.2.4.1, 2.2.1.6, 4.1.1.1
   H(+) + H(+) + pyruvate + Thiamine diphosphate <-> CO(2) + 2-Hydroxyethyl-ThPP  (intracellular)
   Genes: aceE or CMS_RS15150 or CMS_RS15155 or CMS_RS06995 or ilvN or CMS_RS03040 or CMS_RS07200 or lpdA or CMS_RS15145
   KEGG R00014

6. GTP:oxaloacetate carboxy-lyase (adding GTP;phosphoenolpyruvate-forming) (MNXR55831_i), EC 4.1.1.32
   H(+) + oxaloacetate + GTP <-> CO(2) + GDP(2-) + phosphoenolpyruvate  (intracellular)
   Genes: CMS_RS07480 or CMS_RS09595
   KEGG R00431

7. ITP:oxaloacetate carboxy-lyase (adding ITP; phosphoenolpyruvate-forming) (MNXR57656_i), EC 4.1.1.32, 4.1.1.49
   H(+) + CO(2) + phosphoenolpyruvate + IDP <-> ITP(3-) + oxaloacetate  (intracellular)
   Genes: CMS_RS07480 or CMS_RS09595
   KEGG R00726

8. Succinate:CoA ligase (IDP-forming) (MNXR59181_i), EC 6.2.1.4
   H(+) + phosphate + IDP + succinyl-CoA(5-) <-> CoA + succinate(2-) + ITP(3-)  (intracellular)
   Genes: sucD or sucC
   KEGG R00727

9. Succinate:CoA ligase (ADP-forming) (MNXR4958_i), EC 6.2.1.4, 6.2.1.5
   ADP + phosphate + succinyl-CoA(5-) <-> CoA + succinate(2-) + ATP  (intracellular)
   Genes: sucD or sucC
   KEGG R00405

10. Succinate:CoA ligase (GDP-forming) (MNXR55927_i), EC 6.2.1.4
   H(+) + CoA + succinate(2-) + GTP <-> GDP(2-) + phosphate + succinyl-CoA(5-)  (intracellular)
   Genes: sucD or sucC
   KEGG R00432

11. succinyl-CoA:enzyme N6-(dihydrolipoyl)lysine S-succinyltransferase (MNXR15076_i), EC 2.3.1.61
   dihydrolipoylprotein + succinyl-CoA(5-) <-> CoA + [Dihydrolipoyllysine-residue succinyltransferase] S-succinyldihydrolipoyllysine  (intracellular)
   Genes: sucB or CMS_RS03040 or CMS_RS07200 or lpdA or CMS_RS10250
   KEGG R02570

12. 2-oxoglutarate:ferredoxin oxidoreductase (decarboxylating) (MNXR3972_i), EC 1.2.7.3
   2 H(+) + CO(2) + 2 reduced ferredoxin + succinyl-CoA(5-) <-> CoA + 2 oxidized ferredoxin + 2-oxoglutarate  (intracellular)
   Genes: CMS_RS03040 or CMS_RS07200 or sucB or lpdA or CMS_RS10250
   KEGG R01197

13. Isocitrate:NAD+ oxidoreductase (decarboxylating) (MNXR31728_i), EC 1.1.1.286, 1.1.1.41
   NAD(+) + isocitrate(3-) <-> NADH(2-) + CO(2) + 2-oxoglutarate  (intracellular)
   Genes: CMS_RS02995
   KEGG R00709

14. pyruvate:ferredoxin 2-oxidoreductase (CoA-acetylating) (MNXR56605_i), EC 1.2.7.-, 1.2.7.1
   H(+) + CO(2) + reduced ferredoxin + acetyl-CoA(4-) <-> CoA + oxidized ferredoxin + pyruvate  (intracellular)
   Genes: CMS_RS03040 or CMS_RS07200 or aceE or lpdA or CMS_RS15145 or CMS_RS15150 or CMS_RS15155
   KEGG R01196

15. Pyruvate:carbon-dioxide ligase (ADP-forming) (MNXR4112_i), EC 6.4.1.1
   pyruvate + ATP + bicarbonate <-> H(+) + oxaloacetate + ADP + phosphate  (intracellular)
   Genes: CMS_RS06680
   KEGG R00344

16. acetyl-CoA:oxaloacetate C-acetyltransferase (thioester-hydrolysing) (MNXR1298_i), EC 2.3.3.1, 2.3.3.3, 4.1.3.7
   H2O + acetyl-CoA(4-) + oxaloacetate <-> H(+) + CoA + citrate  (intracellular)
   Genes: CMS_RS10910
   KEGG R00351

17. citrate hydro-lyase (cis-aconitate-forming) (MNXR443_i), EC 4.2.1.3, 4.2.1.4
   H2O + cis-aconitate(3-) <-> citrate  (intracellular)
   Genes: acnA
   KEGG R01325

18. acetyl-CoA:oxaloacetate C-acetyltransferase [(pro-S)-carboxymethyl-forming, ADP-phosphorylating] (MNXR389_i), EC 2.3.3.8, 4.1.3.6
   CoA + citrate + ATP <-> acetyl-CoA(4-) + oxaloacetate + ADP + phosphate  (intracellular)
   Genes: CMS_RS10910
   KEGG R00352

19. acetyl-CoA:enzyme N6-(dihydrolipoyl)lysine S-acetyltransferase (MNXR15075_i), EC 2.3.1.12
   dihydrolipoylprotein + acetyl-CoA(4-) <-> CoA + [Dihydrolipoyllysine-residue acetyltransferase] S-acetyldihydrolipoyllysine  (intracellular)
   Genes: CMS_RS15145 or CMS_RS03040 or CMS_RS07200 or aceE or lpdA or CMS_RS15150 or CMS_RS15155
   KEGG R02569

20. ATP:oxaloacetate carboxy-lyase (transphosphorylating;phosphoenolpyruvate-forming) (MNXR4383_i), EC 4.1.1.49
   CO(2) + ADP + phosphoenolpyruvate <-> ATP + oxaloacetate  (intracellular)
   Genes: CMS_RS07480 or CMS_RS09595
   KEGG R00341

21. enzyme N6-(dihydrolipoyl)lysine:NAD+ oxidoreductase (MNXR60456_i), EC 1.8.1.4
   H(+) + NADH(2-) + Enzyme N6-(lipoyl)lysine <-> dihydrolipoylprotein + NAD(+)  (intracellular)
   Genes: CMS_RS03040 or CMS_RS07200 or lpdA or sucB or CMS_RS10250 or aceE or CMS_RS15145 or CMS_RS15150 or CMS_RS15155
   KEGG R07618

22. Succinate:ubiquinone oxidoreductase (MNXR35686_i), EC 1.3.5.1
   succinate(2-) + Ubiquinone <-> Ubiquinol + fumarate(2-)  (intracellular)
   Genes: sdhC or CMS_RS14140 or sdhA or CMS_RS14150
   KEGG R02164

23. (S)-malate hydro-lyase (fumarate-forming) (MNXR2338_i), EC 4.2.1.2
   H2O + fumarate(2-) <-> (S)-malate  (intracellular)
   Genes: CMS_RS11925
   KEGG R01082

24. Isocitrate:NADP+ oxidoreductase (MNXR35657_i), EC 1.1.1.42
   H(+) + oxalatosuccinate(3-) + NADPH <-> NADP(+) + isocitrate(3-)  (intracellular)
   Genes: CMS_RS02995
   KEGG R01899

25. isocitrate hydro-lyase (cis-aconitate-forming) (MNXR30609_i), EC 4.2.1.3
   H2O + cis-aconitate(3-) <-> isocitrate(3-)  (intracellular)
   Genes: acnA
   KEGG R01900

Genes: aceE, CMS_RS15150, CMS_RS15155, CMS_RS06995, ilvN, CMS_RS03040, CMS_RS07200, lpdA, CMS_RS15145, sucB, CMS_RS10250, CMS_RS07480, CMS_RS09595, sucD, sucC, CMS_RS02995, CMS_RS11925, acnA, CMS_RS10910, CMS_RS06680, sdhC, CMS_RS14140, sdhA, CMS_RS14150